Sterol Biosynthesis in Saccharomyces cerevisiae S288C
Subsystem of Sc_iND750 (matthiaskoenig/cyfluxviz-toolbox), a genome-scale metabolic model of Saccharomyces cerevisiae S288C. It holds 29 reactions and 21 genes.

reaction | equation | compartment | EC | gene rule | PMID
C s24 sterol reductase endoplamic reticular | Ergosta 5 7 22 24 28 tetraen 3beta ol + H + Nicotinamide adenine dinucleotide phosphate reduced → Ergosterol + NADP+ | endoplasmic_Reticulum | 1.3.1.71 | ERG4 | -
Hydroxymethylglutaryl CoA reductase | CoA + R Mevalonate + 2 NADP+ ⇌ 2 H + Hydroxymethylglutaryl CoA + 2 Nicotinamide adenine dinucleotide phosphate reduced | cytosol | 1.1.1.34 | HMG2 or HMG1 | -
Hydroxymethylglutaryl CoA synthase | CoA + H + Hydroxymethylglutaryl CoA ⇌ Acetoacetyl CoA + Acetyl CoA + H2O | cytosol | 4.1.3.5 | ERG13 | -
Hydroxymethylglutaryl CoA synthase mitochondrial | CoA + H + Hydroxymethylglutaryl CoA ⇌ Acetoacetyl CoA + Acetyl CoA + H2O | mitochondria | 4.1.3.5 | ERG13 | -
lanosterol synthase | S Squalene 2 3 epoxide → Lanosterol | cytosol | 5.4.99.7 | ERG7 | -
cytochrome P450 lanosterol 14 alpha demethylase NADP | 2 H + Lanosterol + 3 Nicotinamide adenine dinucleotide phosphate reduced + 3 O2 → 4 4 dimethylcholesta 8 14 24 trienol + Formate + 4 H2O + 3 NADP+ | cytosol | 1.14.14.1 | ERG11 | -
C 14 sterol reductase | 4 4 dimethylcholesta 8 14 24 trienol + H + Nicotinamide adenine dinucleotide phosphate reduced → 4 4 dimethylzymosterol + NADP+ | cytosol | - | ERG24 | -
C 4 sterol methyl oxidase 4 4 dimethylzymosterol | 4 4 dimethylzymosterol + 3 H + 3 Nicotinamide adenine dinucleotide phosphate reduced + 3 O2 → 4 Methylzymosterol intermediate 1 + 4 H2O + 3 NADP+ | cytosol | - | ERG25 | -
C 3 sterol dehydrogenase 4 methylzymosterol | 4 Methylzymosterol intermediate 1 + NAD+ → 4 Methylzymosterol intermediate 2 + CO2 + H + Nicotinamide adenine dinucleotide reduced | cytosol | 5.3.3.1 | ERG26 | -
C 3 sterol keto reductase 4 methylzymosterol | 4 Methylzymosterol intermediate 2 + H + Nicotinamide adenine dinucleotide phosphate reduced → 4 methylzymosterol + NADP+ | cytosol | 1.1.1.270 | ERG27 | -
C 4 sterol methyl oxidase 4 methylzymosterol | 4 methylzymosterol + 3 H + 3 Nicotinamide adenine dinucleotide phosphate reduced + 3 O2 → 4 H2O + 3 NADP+ + zymosterol intermediate 1 | cytosol | - | ERG25 | -
C 3 sterol dehydrogenase zymosterol | NAD+ + zymosterol intermediate 1 → CO2 + H + Nicotinamide adenine dinucleotide reduced + zymosterol intermediate 2 | cytosol | 5.3.3.1 | ERG26 | -
C 3 sterol keto reductase zymosterol | H + Nicotinamide adenine dinucleotide phosphate reduced + zymosterol intermediate 2 → NADP+ + zymosterol | cytosol | - | ERG27 | -
cholestenol delta isomerase lumped reaction | S Adenosyl L methionine + O2 + zymosterol → S Adenosyl L homocysteine + Ergosta 5 7 22 24 28 tetraen 3beta ol + H + 2 H2O | cytosol | 5.3.3.5 | - | -
S adenosyl methionine delta 24 sterol c methyltransferase | S Adenosyl L methionine + zymosterol → S Adenosyl L homocysteine + fecosterol + H | cytosol | 2.1.1.41 | ERG6 | -
C 8 sterol isomerase | fecosterol → episterol | cytosol | - | ERG2 | -
C 5 sterol desaturase | episterol + H + Nicotinamide adenine dinucleotide phosphate reduced + O2 → ergosta 5 7 24 28 trienol + 2 H2O + NADP+ | cytosol | - | ERG3 | -
C 22 sterol desaturase NADP | ergosta 5 7 24 28 trienol + H + Nicotinamide adenine dinucleotide phosphate reduced + O2 → Ergosta 5 7 22 24 28 tetraen 3beta ol + 2 H2O + NADP+ | cytosol | - | ERG5 | -
mevalonate kinase atp | ATP + R Mevalonate → R 5 Phosphomevalonate + ADP + H | cytosol | 2.7.1.36 | ERG12 | -
phosphomevalonate kinase | R 5 Phosphomevalonate + ATP → R 5 Diphosphomevalonate + ADP | cytosol | 2.7.4.2 | ERG8 | -
diphosphomevalonate decarboxylase | R 5 Diphosphomevalonate + ATP → ADP + CO2 + Isopentenyl diphosphate + Phosphate | cytosol | 4.1.1.33 | MVD1 | -
dimethylallyltranstransferase | Dimethylallyl diphosphate + Isopentenyl diphosphate → Geranyl diphosphate + Diphosphate | cytosol | 2.5.1.1 | ERG20 | -
geranyltranstransferase | Geranyl diphosphate + Isopentenyl diphosphate → Farnesyl diphosphate + Diphosphate | cytosol | 2.5.1.10 | ERG20 | -
Squalene synthase | 2 Farnesyl diphosphate + H + Nicotinamide adenine dinucleotide phosphate reduced → NADP+ + 2 Diphosphate + Squalene | cytosol | 2.5.1.21 | ERG9 | -
isopentenyl diphosphate D isomerase | Isopentenyl diphosphate ⇌ Dimethylallyl diphosphate | cytosol | 5.3.3.2 | IDI1 | -
mevalonate kinase ctp | CTP + R Mevalonate → R 5 Phosphomevalonate + CDP + H | cytosol | 2.7.1.36 | ERG12 | -
mevalonate kinase gtp | GTP + R Mevalonate → R 5 Phosphomevalonate + GDP + H | cytosol | 2.7.1.36 | ERG12 | -
mevalonate kinase utp | R Mevalonate + UTP → R 5 Phosphomevalonate + H + UDP | cytosol | 2.7.1.36 | ERG12 | -
Squalene epoxidase endoplasmic reticular NADP | H + Nicotinamide adenine dinucleotide phosphate reduced + O2 + Squalene → S Squalene 2 3 epoxide + H2O + NADP+ | endoplasmic_Reticulum | 1.14.99.7 | ERG1 | -